filtered-Reactions.tbl (DriesClose/Validation-PaRMMoSaHN): homocysteine and cysteine interconversion
Organism: an organism or community that the file does not name
20 reactions and 3 genes.

1. L-Cystine L-Cysteine-lyase (deaminating), EC 4.4.1.1, 4.2.1.15
   H2O + L-Cystine <-> Pyruvate + NH3 + Thiocysteine  (cytosol)
   Genes: EABAIN_00305 or EABAIN_04230 or EABAIN_10765
   KEGG R02408; MetaNetX MNXR96943

2. Selenomethionine methanethiol-lyase (deaminating), EC 4.4.1.1, 4.2.1.15
   H2O + Selenomethionine <-> NH3 + 2-Oxobutyrate + Methaneselenol  (cytosol)
   Genes: EABAIN_00305 or EABAIN_04230 or EABAIN_10765
   KEGG R04770; MetaNetX MNXR109104

3. Selenocystathionine Lysteine-lyase (deaminating), EC 4.4.1.1, 4.2.1.15
   H2O + Selenocystathionine <-> NH3 + 2-Oxobutyrate + Selenocysteine  (cytosol)
   Genes: EABAIN_00305 or EABAIN_04230 or EABAIN_10765
   KEGG R04930; MetaNetX MNXR104315

4. O-Acetylhomoserine succinate-lyase (adding cysteine), EC 2.5.1.48
   Selenocysteine + O-Acetylhomoserine <-> H+ + Acetate + Selenocystathionine  (cytosol)
   Genes: EABAIN_00305 or EABAIN_04230 or EABAIN_10765

5. O-Acetyl-L-homoserine succinate-lyase (adding cysteine), EC 2.5.1.48
   O-Acetyl-L-homoserine + L-Cysteine <-> H+ + Acetate + Cystathionine  (cytosol)
   Genes: EABAIN_00305 or EABAIN_04230 or EABAIN_10765

6. L-cystathionine cysteine-lyase (deaminating; 2-oxobutanoate-forming), EC 4.4.1.1, 4.2.1.15
   H2O + Cystathionine -> NH3 + 2-Oxobutyrate + L-Cysteine  (cytosol)
   Genes: EABAIN_00305 or EABAIN_04230 or EABAIN_10765

7. L-Cysteine hydrogen-sulfide-lyase (deaminating; pyruvate-forming), EC 4.4.1.1, 4.2.1.15
   H2O + L-Cysteine -> H+ + Pyruvate + NH3 + H2S  (cytosol)
   Genes: EABAIN_00305 or EABAIN_04230 or EABAIN_10765
   KEGG R00782; MetaNetX MNXR96994

8. O4-succinyl-L-homoserine:hydrogen sulfide S-(3-amino-3-carboxypropyl)transferase, EC 2.5.1.48
   H2S + O-Succinyl-L-homoserine <-> Homocysteine + Succinate  (cytosol)
   Genes: EABAIN_00305 or EABAIN_04230 or EABAIN_10765
   KEGG R01288; MetaNetX MNXR104382

9. O-Succinyl-L-homoserine succinate-lyase (adding cysteine), EC 2.5.1.48
   H+ + Cystathionine + Succinate <-> L-Cysteine + O-Succinyl-L-homoserine  (cytosol)
   Genes: EABAIN_00305 or EABAIN_04230 or EABAIN_10765
   KEGG R02508; MetaNetX MNXR107552

10. O-Succinyl-L-homoserine succinate-lyase (adding cysteine), EC 2.5.1.48
   L-Cysteine + O-Succinyl-L-homoserine <-> H+ + Succinate + (2R)-2-azaniumyl-4-{[(2R)-2-azaniumyl-2-carboxylatoethyl]sulfanyl}butanoate  (cytosol)
   Genes: EABAIN_00305 or EABAIN_04230 or EABAIN_10765

11. O4-succinyl-L-homoserine:L-selenocysteine Se-(3-amino-3-carboxypropyl)transferase, EC 2.5.1.48
   Selenocysteine + O-Succinylhomoserine <-> H+ + Succinate + Selenocystathionine  (cytosol)
   Genes: EABAIN_00305 or EABAIN_04230 or EABAIN_10765

12. Selenocystathionine L-homocysteine-lyase (deaminating), EC 4.4.1.13, 4.4.1.6, 4.4.1.8
   H2O + Selenocystathionine -> Pyruvate + NH3 + Selenohomocysteine  (cytosol)
   Genes: EABAIN_00305 or EABAIN_04230
   KEGG R04941; MetaNetX MNXR104316

13. O-phosphorylhomoserine:selenocysteine Se-(3-amino-3-carboxypropyl)transferase, EC 2.5.1.48
   Selenocysteine + O-Phosphorylhomoserine <-> Phosphate + H+ + Selenocystathionine  (cytosol)
   Genes: EABAIN_00305 or EABAIN_04230 or EABAIN_10765
   KEGG R04944; MetaNetX MNXR109239

14. L-cystathionine L-homocysteine-lyase (deaminating; pyruvate-forming), EC 4.4.1.13, 4.4.1.6, 4.4.1.8
   H2O + (2R)-2-azaniumyl-4-{[(2R)-2-azaniumyl-2-carboxylatoethyl]sulfanyl}butanoate -> Pyruvate + NH3 + Homocysteine  (cytosol)
   Genes: EABAIN_00305 or EABAIN_04230

15. O-succinylhomoserine lyase (methanethiol), EC 2.5.1.48
   MTTL + O-Succinyl-L-homoserine -> H+ + L-Methionine + Succinate  (cytosol)
   Genes: EABAIN_00305 or EABAIN_04230 or EABAIN_10765

16. Cystathionine L-homocysteine-lyase (deaminating), EC 4.4.1.13, 4.4.1.6, 4.4.1.8
   H2O + Cystathionine -> Pyruvate + NH3 + Homocysteine  (cytosol)
   Genes: EABAIN_00305 or EABAIN_04230

17. O-phosphorylhomoserine:selenocysteine Se-(3-amino-3-carboxypropyl)transferase, EC 2.5.1.48
   O-Phospho-L-homoserine + Selenocysteine -> Phosphate + Selenocystathionine  (cytosol)
   Genes: EABAIN_00305 or EABAIN_04230 or EABAIN_10765

18. S-Alkyl-L-cysteine alkylthiol-lyase (deaminating), EC 4.4.1.13, 4.4.1.6, 4.4.1.8
   H2O + H+ + S-Alkyl-L-cysteine -> Pyruvate + NH3 + Alkyl thiol  (cytosol)
   Genes: EABAIN_00305 or EABAIN_04230
   KEGG R02953; MetaNetX MNXR107849

19. RS-CH2-CH(NH3+)COO- thiol-lyase (deaminating), EC 4.4.1.13, 4.4.1.6, 4.4.1.8
   H2O + H+ + S-Aryl-L-cysteine -> Pyruvate + NH3 + RSH  (cytosol)
   Genes: EABAIN_00305 or EABAIN_04230
   KEGG R03528; MetaNetX MNXR108231

20. 2-Aminobut-2-enoate aminohydrolase (spontaneous), EC 4.4.1.1, 4.2.1.15
   H2O + 2-Aminobut-2-enoate -> NH3 + 2-Oxobutyrate  (cytosol)
   Genes: EABAIN_00305 or EABAIN_04230 or EABAIN_10765
   KEGG R08637; MetaNetX MNXR112157